dopamine degradation in an organism or community that the file does not name
Subsystem of L_lactis_310 (DriesClose/Validation-PaRMMoSaHN), a genome-scale metabolic model of an organism or community that the file does not name. It holds 42 reactions and 2 genes.

- H2O + NADP + 2,5-Dioxopentanoate ⇌ 2 H+ + 2-Oxoglutarate + NADPH in the cytosol. 2,5-dioxopentanoate:NADP+ 5-oxidoreductase (EC 1.2.1.3, 1.1.1.70), encoded by MAHDIM_12250.
- H2O + NAD + Acetaldehyde → 2 H+ + NADH + Acetate in the cytosol. Acetaldehyde:NAD+ oxidoreductase (EC 1.2.1.3, 1.1.1.70), encoded by MAHDIM_12250.
- 2 H+ + NADH + beta-Alanine ⇌ H2O + NAD + 3-Aminopropanal in the cytosol. 3-aminopropanal:NAD+ oxidoreductase (EC 1.2.1.3, 1.1.1.70), encoded by MAHDIM_12250.
- H2O + NAD + D-Glyceraldehyde → 2 H+ + NADH + Glycerate in the cytosol. D-Glyceraldehyde:NAD+ oxidoreductase (EC 1.2.1.3, 1.1.1.70), encoded by MAHDIM_12250.
- H2O + NADP + 4-Aminobutanal → 2 H+ + NADPH + GABA in the cytosol. 4-Aminobutyraldehyde:NAD+ oxidoreductase (EC 1.2.1.3, 1.1.1.70), encoded by MAHDIM_12250.
- H2O + O2 + Tryptamine → NH3 + H2O2 + Indoleacetaldehyde in the cytosol. Tryptamine:oxygen oxidoreductase(deaminating)(flavin-containing) (EC 1.4.3.4, 1.4.3.9), encoded by MAHDIM_01715.
- H2O + NAD + Indoleacetaldehyde ⇌ 2 H+ + NADH + Indoleacetate in the cytosol. Indole-3-acetaldehyde:NAD+ oxidoreductase (EC 1.2.1.3, 1.1.1.70), encoded by MAHDIM_12250.
- H2O + O2 + Tyramine → NH3 + H2O2 + 4-Hydroxyphenylacetaldehyde in the cytosol. Tyramine:oxygen oxidoreductase(deaminating)(flavin-containing) (EC 1.4.3.4, 1.4.3.9), encoded by MAHDIM_01715.
- H2O + O2 + Aminoacetone → NH3 + H2O2 + 2-Oxopropanal in the cytosol. Aminoacetone:oxygen oxidoreductase(deaminating)(flavin-containing) (EC 1.4.3.4, 1.4.3.9), encoded by MAHDIM_01715.
- H2O + NAD + 2-Oxopropanal → 2 H+ + Pyruvate + NADH in the cytosol. ALDEHYDE DEHYDROGENASE (EC 1.2.1.3, 1.1.1.70), encoded by MAHDIM_12250.
- H2O + O2 + Arterenol → NH3 + H2O2 + 3,4-Dihydroxymandelaldehyde in the cytosol. 4-[(1R)-2-Amino-1-hydroxyethyl]-1,2-benzenediol:oxygen oxidoreductase(deaminating)(flavin-containing) (EC 1.4.3.4, 1.4.3.9), encoded by MAHDIM_01715.
- H2O + NAD + 3,4-Dihydroxymandelaldehyde ⇌ 2 H+ + NADH + Dihydroxymandelic acid in the cytosol. 3,4-Dihydroxymandelaldehyde:NAD+ oxidoreductase (EC 1.2.1.3, 1.1.1.70), encoded by MAHDIM_12250.
- H2O + NAD + 4-Aminobutanal → 2 H+ + NADH + GABA in the cytosol. 4-aminobutanal:NAD+ 1-oxidoreductase (EC 1.2.1.3, 1.1.1.70), encoded by MAHDIM_12250.
- H2O + O2 + Phenethylamine → NH3 + H2O2 + alpha-Tolualdehyde in the cytosol. Phenethylamine:oxygen oxidoreductase (deaminating) (EC 1.4.3.4, 1.4.3.9), encoded by MAHDIM_01715.
- H2O + O2 + Serotonin → NH3 + H2O2 + 5-Hydroxyindoleacetaldehyde in the cytosol. 5-Hydroxytryptamine:oxygen oxidoreductase(deaminating)(flavin-containing) (EC 1.4.3.4, 1.4.3.9), encoded by MAHDIM_01715.
- H2O + NAD + 5-Hydroxyindoleacetaldehyde ⇌ 2 H+ + NADH + 5-Hydroxyindoleacetate in the cytosol. 5-Hydroxyindoleacetaldehyde:NAD+ oxidoreductase (EC 1.2.1.3, 1.1.1.70), encoded by MAHDIM_12250.
- H2O + O2 + L-Adrenaline → H2O2 + Methanamine + 3,4-Dihydroxymandelaldehyde in the cytosol. 4-[(1R)-1-Hydroxy-2-(methylamino)ethyl]-1,2-benzenediol:oxygen oxidoreductase(deaminating)(flavin-containing) (EC 1.4.3.4, 1.4.3.9), encoded by MAHDIM_01715.
- H2O + NAD + 2-Propyn-1-al ⇌ 2 H+ + NADH + Propynoate in the cytosol. 2-Propyn-1-al:NAD+ oxidoreductase (EC 1.2.1.3, 1.1.1.70), encoded by MAHDIM_12250.
- 2 H2O + NAD + Glucurone → 3 H+ + NADH + D-Glucarate in the cytosol. D-Glucuronolactone:NAD+ oxidoreductase (EC 1.2.1.3, 1.1.1.70), encoded by MAHDIM_12250.
- H2O + NAD + 4-Trimethylammoniobutanal ⇌ 2 H+ + NADH + gamma-butyrobetaine in the cytosol. 4-Trimethylammoniobutanal:NAD+ 1-oxidoreductase (EC 1.2.1.3, 1.1.1.70), encoded by MAHDIM_12250.
- H2O + NAD + 3-Oxo-2-methylpropanoate ⇌ 2 H+ + NADH + Methylmalonate in the cytosol. (S)-Methylmalonate semialdehyde:NAD+ oxidoreductase (EC 1.2.1.3, 1.1.1.70), encoded by MAHDIM_12250.
- H2O + O2 + N-Acetylputrescine → NH3 + H2O2 + N4-Acetylaminobutanal in the cytosol. N-Acetylputrescine:oxygen oxidoreductase(deaminating)(flavin-containing) (EC 1.4.3.4, 1.4.3.9), encoded by MAHDIM_01715.
- H2O + NAD + N4-Acetylaminobutanal ⇌ 2 H+ + NADH + 4-Acetamidobutanoate in the cytosol. N4-Acetylaminobutanal:NAD+ oxidoreductase (EC 1.2.1.3, 1.1.1.70), encoded by MAHDIM_12250.
- H2O + NAD + Imidazole acetaldehyde ⇌ 2 H+ + NADH + 4-Imidazoleacetate in the cytosol. Imidazole acetaldehyde:NAD+ oxidoreductase (EC 1.2.1.3, 1.1.1.70), encoded by MAHDIM_12250.
- H2O + O2 + Dopamine → NH3 + H2O2 + Protocatechuatealdehyde in the cytosol. 4-(2-Aminoethyl)-1,2-benzenediol:oxygen oxidoreductase(deaminating)(flavin-containing) (EC 1.4.3.4, 1.4.3.9), encoded by MAHDIM_01715.
- H2O + NAD + Protocatechuatealdehyde ⇌ 2 H+ + NADH + Homoprotocatechuate in the cytosol. 3,4-Dihydroxyphenylacetaldehyde:NAD+ oxidoreductase (EC 1.2.1.3, 1.1.1.70), encoded by MAHDIM_12250.
- H2O + NAD + 3alpha,7alpha-Dihydroxy-5beta-cholestan-26-al ⇌ 2 H+ + NADH + 3alpha,7alpha-Dihydroxy-5beta-cholestanate in the cytosol. 3alpha,7alpha-Dihydroxy-5beta-cholestan-26-al:NAD+ oxidoreductase (EC 1.2.1.3, 1.1.1.70), encoded by MAHDIM_12250.
- H2O + O2 + 3-Methylhistamine → NH3 + H2O2 + Methylimidazoleacetaldehyde in the cytosol. N-Methylhistamine:oxygen oxidoreductase (deaminating) (copper-containing) (EC 1.4.3.4, 1.4.3.9), encoded by MAHDIM_01715.
- H2O + O2 + 3-Methoxytyramine → NH3 + H2O2 + 3-Methoxy-4-hydroxyphenylacetaldehyde in the cytosol. 3-Methoxytyramine:oxygen oxidoreductase (deaminating) (copper-containing) (EC 1.4.3.4, 1.4.3.9), encoded by MAHDIM_01715.
- H2O + O2 + L-Normetanephrine → NH3 + H2O2 + 3-Methoxy-4-hydroxyphenylglycolaldehyde in the cytosol. L-Normetanephrine:oxygen oxidoreductase (deaminating) (copper-containing) (EC 1.4.3.4, 1.4.3.9), encoded by MAHDIM_01715.
- H2O + NAD + 3-Methoxy-4-hydroxyphenylglycolaldehyde ⇌ 2 H+ + NADH + Vanillylmandelic acid in the cytosol. 3-Methoxy-4-hydroxyphenylglycolaldehyde:NAD+ oxidoreductase (EC 1.2.1.3, 1.1.1.70), encoded by MAHDIM_12250.
- H2O + O2 + L-Metanephrine → H2O2 + Methanamine + 3-Methoxy-4-hydroxyphenylglycolaldehyde in the cytosol. L-Metanephrine:oxygen oxidoreductase (deaminating) (flavin-containing) (EC 1.4.3.4, 1.4.3.9), encoded by MAHDIM_01715.
- O2 + 3-Hydroxykynurenamine → NH3 + H2O2 + Quinoline-4,8-diol in the cytosol. 3-Hydroxykynurenamine:oxygen oxidoreductase(deaminating)(flavin-containing) (EC 1.4.3.4, 1.4.3.9), encoded by MAHDIM_01715.
- O2 + 5-Hydroxykynurenamine → NH3 + H2O2 + Quinoline-4,6-diol in the cytosol. 5-Hydroxykynurenamine:oxygen oxidoreductase(deaminating)(flavin-containing) (EC 1.4.3.4, 1.4.3.9), encoded by MAHDIM_01715.
- H2O + NAD + 2-Chloroethanal ⇌ 2 H+ + NADH + Chloroacetic acid in the cytosol. Chloroacetaldehyde:NAD+ oxidoreductase (EC 1.2.1.3, 1.1.1.70), encoded by MAHDIM_12250.
- H2O + NAD + Perillaldehyde ⇌ 2 H+ + NADH + Perillic acid in the cytosol. Aldehyde:NAD+ oxidoreductase (EC 1.2.1.3, 1.1.1.70), encoded by MAHDIM_12250.
- H2O + NAD + octanal ⇌ 2 H+ + NADH + octanoate in the cytosol. 1-octanal dehydrogenase (NAD+) (EC 1.2.1.3, 1.1.1.70), encoded by MAHDIM_12250.
- H2O + NAD + 1-Octanal ⇌ 2 H+ + NADH + octanoate in the cytosol. fatty aldehyde dehydrogenase (EC 1.2.1.3, 1.1.1.70), encoded by MAHDIM_12250.
- H2O + O2 + Didemethylcitalopram → NH3 + H2O2 + Citalopram aldehyde in the cytosol. didemethylcitalopram:oxygen oxidoreductase(deaminating)(flavin-containing) (EC 1.4.3.4, 1.4.3.9), encoded by MAHDIM_01715.
- H2O + O2 + Citalopram → H2O2 + Citalopram aldehyde + (CH3)2NH in the cytosol. Citalopram:oxygen oxidoreductase(deaminating)(flavin-containing) (EC 1.4.3.4, 1.4.3.9), encoded by MAHDIM_01715.
- H2O + O2 + Demethylcitalopram → H2O2 + Methanamine + Citalopram aldehyde in the cytosol. Demethylcitalopram:oxygen oxidoreductase(deaminating)(flavin-containing) (EC 1.4.3.4, 1.4.3.9), encoded by MAHDIM_01715.
- H2O + NAD + 3-Butyn-1-al ⇌ 2 H+ + NADH + 3-Butynoate in the cytosol. 3-Butyn-1-al:NAD+ oxidoreductase (EC 1.2.1.3, 1.1.1.70), encoded by MAHDIM_12250.